De Novo Triacylglycerol Biosynthesis TG(20:1(11Z)/22:1(13Z)/20:5(5Z,8Z,11Z,14Z,17Z)) (PW137938)

Organism: Mus musculus
Category: Metabolic
Propagated by homology from PW023659

Reactions among these elements
1. Dihydroxyacetone phosphate + NADH => Glycerol 3-phosphate + NAD; catalyst: Glycerol-3-phosphate dehydrogenase [NAD(+)], cytoplasmic (Gpd1)
2. Gondoyl-CoA + Glycerol 3-phosphate => Coenzyme A + LysoPA(20:1(11Z)/0:0); catalyst: Glycerol-3-phosphate acyltransferase (Gpam)
3. LysoPA(20:1(11Z)/0:0) + Erucoyl-CoA => Coenzyme A + PA(20:1(11Z)/22:1(13Z)); catalyst: 1-Acyl-sn-glycerol-3-phosphate acyltransferase (Agpat2)
4. PA(20:1(11Z)/22:1(13Z)) + Water => DG(20:1(11Z)/22:1(13Z)/0:0) + Phosphate; catalyst: Phosphatidate phosphatase (Lpin1)
5. DG(20:1(11Z)/22:1(13Z)/0:0) + Eicosapentaenoyl-CoA => TG(20:1(11Z)/22:1(13Z)/20:5(5Z,8Z,11Z,14Z,17Z)) + Coenzyme A; catalyst: Diacylglycerol O-acyltransferase

Proteins
Glycerol-3-phosphate dehydrogenase [NAD(+)], cytoplasmic (Gpd1, P13707); Glycerol-3-phosphate dehydrogenase [NAD(+)], cytoplasmic (Gpd1, Q5DTS5); Glycerol-3-phosphate acyltransferase; 1-acyl-sn-glycerol-3-phosphate acyltransferase

Genes in the diagram
Gpam, Agpat1, Lpin1, Dgat1

Metabolites
Coenzyme A; DG(20:1(11Z)/22:1(13Z)/0:0); Dihydroxyacetone phosphate; Eicosapentaenoyl-CoA; Erucoyl-CoA; Glycerol 3-phosphate; Gondoyl-CoA; Hydrogen Ion; LysoPA(20:1(11Z)/0:0); NAD; NADH; PA(20:1(11Z)/22:1(13Z)); Phosphate; TG(20:1(11Z)/22:1(13Z)/20:5(5Z,8Z,11Z,14Z,17Z)); Water

Summary
A triglyceride (TG, triacylglycerol, TAG, or triacylglyceride) is an ester derived from glycerol and three fatty acids. Triglycerides are the main constituents of body fat in humans and other animals, as well as vegetable fat. They are also present in the blood to enable the bidirectional transference of adipose fat and blood glucose from the liver, and are a major component of human skin oils. (Wikipedia) De novo biosynthesis of triglycerides is also known as the phosphatidic acid pathway, and it is mainly associated with the liver and adipose tissue. All membrane-localized enzymes are coloured dark green in the image. First, dihydroxyacetone phosphate (or glycerone phosphate) from glycolysis is used by the cytosolic enzyme glycerol-3-phosphate dehydrogenase [NAD(+)] to synthesize sn-glycerol 3-phosphate. Second, the mitochondrial outer membrane enzyme glycerol-3-phosphate acyltransferase esterifies an acyl-group to the sn-1 position of sn-glycerol 3-phosphate to form 1-acyl-sn-glycerol 3-phosphate (lysophosphatidic acid or LPA). The next three steps are localized to the endoplasmic reticulum membrane. The enzyme 1-acyl-sn-glycerol-3-phosphate acyltransferase converts LPA into phosphatidic acid (1,2-diacyl-sn-glycerol 3-phosphate) by esterifying an acyl-group to the sn-2 position of the glycerol backbone. Next, magnesium-dependent phosphatidate phosphatase catalyzes the conversion of phosphatidic acid into diacylglycerol. Last, the enzyme diacylglycerol O-acyltransferase synthesizes triacylglycerol from diacylglycerol and a fatty acyl-CoA.